One subsystem of Path2Models BMID000000140428, a genome-scale metabolic model of Brucella melitensis biotype 1 (strain 16M / ATCC 23456 / NCTC 10094): 18 reactions and 14 genes.
The model assigns no subsystems; reactions are grouped by the KEGG pathway of their KEGG reaction, so a group may be only a fragment of its pathway. Arrows are two-way because the pipeline did not curate directions.

reaction | equation | compartment | EC | gene rule | PMID
R07881 | H2O + 2-Naphthoyl-CoA <=> 2 H(+) + CoA + 2-naphthoate | intracellular | 2.8.3.- | BME_RS00100 or BME_RS11290 | -
R06928 | H2O + 2-naphthaldehyde + NAD(+) <=> H(+) + H(+) + NADH(2-) + 2-naphthoate | intracellular | 1.2.1.- | BME_RS00110 or BMEII0241 | -
salicylate,NADH:oxygen oxidoreductase (1-hydroxylating, decarboxylating) | 2 H(+) + NADH(2-) + salicylate + dioxygen <=> CO(2) + catechol + H2O + NAD(+) | intracellular | 1.14.13.1 | BME_RS05090 or BME_RS06070 | -
salicylate,NADH:oxygen oxidoreductase (1-hydroxylating,decarboxylating) | H(+) + H(+) + NADH(2-) + dioxygen + 3-methylsalicylate <=> 3-methylcatechol + CO(2) + H2O + NAD(+) | intracellular | 1.14.13.1 | BME_RS05090 or BME_RS06070 | -
salicylate,NADH:oxygen oxidoreductase (1-hydroxylating,decarboxylating) | H(+) + H(+) + NADH(2-) + dioxygen + 4-Hydroxymethylsalicylate <=> 4-Hydroxymethylcatechol + CO(2) + H2O + NAD(+) | intracellular | 1.14.13.1 | BME_RS05090 or BME_RS06070 | -
salicylate,NADH:oxygen oxidoreductase (1-hydroxylating,decarboxylating) | 2 H(+) + NADH(2-) + dioxygen + 4-methylsalicylate <=> CO(2) + H2O + NAD(+) + 4-methylcatechol | intracellular | 1.14.13.1 | BME_RS05090 or BME_RS06070 | -
R06914 | H2O + 3-methylsalicylaldehyde + NAD(+) <=> H(+) + H(+) + NADH(2-) + 3-methylsalicylate | intracellular | 1.2.1.- | BME_RS00110 or BMEII0241 | -
R06916 | H2O + (1-naphthyl)methanol + NAD(+) <=> H(+) + NADH(2-) + dioxygen + 1-methylnaphthalene | intracellular | 1.14.13.- | BME_RS04570 | -
1-hydroxymethylnaphthalene:NAD+ oxidoreductase | H(+) + NADH(2-) + 1-naphthaldehyde <=> (1-naphthyl)methanol + NAD(+) | intracellular | 1.1.1.1 | BME_RS04605 or BME_RS05585 or BME_RS08665 or BME_RS09010 or BME_RS12895 or BME_RS14430 | -
R06926 | H2O + (2-naphthyl)methanol + NAD(+) <=> H(+) + NADH(2-) + dioxygen + 2-methylnaphthalene | intracellular | 1.14.13.- | BME_RS04570 | -
(2-naphthyl)methanol:NAD+ oxidoreductase | H(+) + NADH(2-) + 2-naphthaldehyde <=> (2-naphthyl)methanol + NAD(+) | intracellular | 1.1.1.1, 1.1.1.90 | BME_RS04605 or BME_RS05585 or BME_RS08665 or BME_RS09010 or BME_RS12895 or BME_RS14430 | -
R06935 | H2O + 4-hydroxymethylsalicylaldehyde + NAD(+) <=> H(+) + H(+) + NADH(2-) + 4-Hydroxymethylsalicylate | intracellular | 1.2.1.- | BME_RS00110 or BMEII0241 | -
R06918 | H2O + 1-naphthaldehyde + NAD(+) <=> H(+) + H(+) + NADH(2-) + 1-naphthoate | intracellular | 1.2.1.- | BME_RS00110 or BMEII0241 | -
R07709 | H2O + NAD(+) + 2,5-dihydroxybenzoate <=> H(+) + NADH(2-) + salicylate + dioxygen | intracellular | 1.14.13.- | BME_RS04570 | -
salicylate,NADPH:oxygen oxidoreductase (5-hydroxylating) | H2O + NADP(+) + 2,5-dihydroxybenzoate <=> H(+) + salicylate + dioxygen + NADPH | intracellular | 1.14.13.- | BME_RS04570 | -
R06913 | pyruvate + 3-methylsalicylaldehyde <=> H2O + 2-Hydroxy-3-methylbenzalpyruvate | intracellular | 4.2.1.- | BME_RS02390 | -
R06934 | pyruvate + 4-hydroxymethylsalicylaldehyde <=> H2O + 2-Hydroxy-4-hydroxymethylbenzalpyruvate | intracellular | 4.2.1.- | BME_RS02390 | -
R06923 | pyruvate + 3-Formylsalicylic acid <=> H2O + 2-Hydroxy-3-carboxybenzalpyruvate | intracellular | 4.2.1.- | BME_RS02390 | -

Subsystem: Naphthalene degradation